rBioNetDB (TheMEMOLab/SalmonMicrobialGenomeAtlas_SMGA): Cyanoamino acid metabolism
Organism: an organism or community that the file does not name
3 reactions.
The model file names no subsystems; reactions are grouped by the subsystem or pathway that their identifiers have in BiGG, VMH, KEGG or MetaCyc, so a group may be only a fragment of its pathway.

1. 3CALACL
   2 H+ + L-3-Cyanoalanine <-> CO2 + 3apntrl  (cytosol)

2. CGGH
   H2O + cglsd <-> D-Glucose + cnhdrn  (cytosol)

3. PACALDOHL
   pacaldhom <-> H2O + bnzlcnd  (cytosol)